Calvin-Benson-Bassham cycle in an organism or community that the file does not name
Subsystem of akk_GCF_023516715.1 (Zhangjyfree/fast-mic-manuscript), a genome-scale metabolic model of an organism or community that the file does not name. It holds 24 reactions and 5 genes.

reaction | equation | compartment | EC | gene rule | PMID
D-Fructose-1,6-bisphosphate 1-phosphohydrolase | H2O + D-fructose-1,6-bisphosphate -> Phosphate + D-fructose-6-phosphate | cytosol | 3.1.3.11 | - | -
D-Fructose 6-phosphate:D-glyceraldehyde-3-phosphate glycolaldehyde transferase | D-fructose-6-phosphate + Glyceraldehyde3-phosphate <-> D-Xylulose5-phosphate + D-Erythrose4-phosphate | cytosol | 2.2.1.1 | NZ_JAMGSI010000002_1_847 | -
D-Ribulose-5-phosphate 3-epimerase | D-Ribulose5-phosphate <-> D-Xylulose5-phosphate | cytosol | 5.1.3.1 | - | -
Sedoheptulose-7-phosphate:D-glyceraldehyde-3-phosphate glycolaldehyde transferase | Glyceraldehyde3-phosphate + Sedoheptulose7-phosphate <-> ribose-5-phosphate + D-Xylulose5-phosphate | cytosol | 2.2.1.1 | NZ_JAMGSI010000002_1_847 | -
D-ribose-5-phosphate aldose-ketose-isomerase | ribose-5-phosphate <-> D-Ribulose5-phosphate | cytosol | 5.3.1.6 | - | -
D-ribose-5-phosphate aldose-ketose-isomerase | alpha-D-Ribose 5-phosphate <-> D-Ribulose5-phosphate | cytosol | 5.3.1.6 | - | -
sedoheptulose-7-phosphate:D-glyceraldehyde-3-phosphate glycolaldehydetransferase | ribose-5-phosphate + Aminofructose 6-phosphate <-> Sedoheptulose7-phosphate + Iminoerythrose 4-phosphate | cytosol | 2.2.1.1 | NZ_JAMGSI010000002_1_847 | -
D-Sedoheptulose-7-phosphate:thiamin diphosphate glycolaldehydetransferase | TPP + Sedoheptulose7-phosphate <-> ribose-5-phosphate + 2-(1,2-Dihydroxyethyl)-TPP | cytosol | 2.2.1.1 | NZ_JAMGSI010000002_1_847 | -
D-xylulose-5-phosphate:thiamin diphosphate glycolaldehydetransferase | TPP + D-Xylulose5-phosphate <-> Glyceraldehyde3-phosphate + 2-(1,2-Dihydroxyethyl)-TPP | cytosol | 2.2.1.1 | NZ_JAMGSI010000002_1_847 | -
D-glyceraldehyde-3-phosphate aldose-ketose-isomerase | Glyceraldehyde3-phosphate <-> Glycerone-phosphate | cytosol | 5.3.1.1 | NZ_JAMGSI010000002_1_805 | -
D-fructose-1,6-bisphosphate D-glyceraldehyde-3-phosphate-lyase (glycerone-phosphate-forming) | D-fructose-1,6-bisphosphate <-> Glycerone-phosphate + Glyceraldehyde3-phosphate | cytosol | 4.1.2.13 | NZ_JAMGSI010000002_1_601 | -
Sedoheptulose 1,7-bisphosphate D-glyceraldehyde-3-phosphate-lyase | Sedoheptulose 1,7-bisphosphate <-> Glycerone-phosphate + D-Erythrose4-phosphate | cytosol | 4.1.2.13 | NZ_JAMGSI010000002_1_601 | -
D-Fructose 1-phosphate D-glyceraldehyde-3-phosphate-lyase | D-fructose-1-phosphate <-> Glycerone-phosphate + D-Glyceraldehyde | cytosol | 4.1.2.13 | NZ_JAMGSI010000002_1_601 | -
beta-D-fructose-1,6-bisphosphate D-glyceraldehyde-3-phosphate-lyase (glycerone-phosphate-forming) | 1,6-di-O-phosphonato-beta-D-fructofuranose <-> Glycerone-phosphate + Glyceraldehyde3-phosphate | cytosol | 4.1.2.13 | NZ_JAMGSI010000002_1_601 | -
D-Glyceraldehyde-3-phosphate:NAD+ oxidoreductase(phosphorylating) | Phosphate + NAD + Glyceraldehyde3-phosphate <-> H+ + NADH + 1,3-Bisphospho-D-glycerate | cytosol | 1.2.1.12 | NZ_JAMGSI010000001_1_120 | -
D-Glyceraldehyde-3-phosphate:NADP+ oxidoreductase(phosphorylating) | H+ + NADPH + 1,3-Bisphospho-D-glycerate -> Phosphate + NADP + Glyceraldehyde3-phosphate | cytosol | 1.2.1.13 | NZ_JAMGSI010000001_1_120 | -
Sedoheptulose-7-phosphate:D-glyceraldehyde-3-phosphate glycolaldehyde transferase | Glyceraldehyde3-phosphate + Sedoheptulose7-phosphate <-> D-Xylulose5-phosphate + alpha-D-Ribose 5-phosphate | cytosol | 2.2.1.1 | NZ_JAMGSI010000002_1_847 | -
beta-D-Fructose 6-phosphate:D-glyceraldehyde-3-phosphate glycolaldehyde transferase | Glyceraldehyde3-phosphate + 6-O-phosphonato-beta-D-fructofuranose <-> D-Xylulose5-phosphate + D-Erythrose4-phosphate | cytosol | 2.2.1.1 | NZ_JAMGSI010000002_1_847 | -
sedoheptulose-7-phosphate:D-glyceraldehyde-3-phosphate glycolaldehydetransferase | Aminofructose 6-phosphate + alpha-D-Ribose 5-phosphate <-> Sedoheptulose7-phosphate + Iminoerythrose 4-phosphate | cytosol | 2.2.1.1 | NZ_JAMGSI010000002_1_847 | -
D-Sedoheptulose-7-phosphate:thiamin diphosphate glycolaldehydetransferase | TPP + Sedoheptulose7-phosphate <-> 2-(1,2-Dihydroxyethyl)-TPP + alpha-D-Ribose 5-phosphate | cytosol | 2.2.1.1 | NZ_JAMGSI010000002_1_847 | -
ATP:3-phospho-D-glycerate 1-phosphotransferase | ATP + 3-Phosphoglycerate <-> ADP + 1,3-Bisphospho-D-glycerate | cytosol | 2.7.2.3 | NZ_JAMGSI010000001_1_121 | -
beta-D-Fructose 1,6-bisphosphate 1-phosphohydrolase | H2O + 1,6-di-O-phosphonato-beta-D-fructofuranose -> Phosphate + 6-O-phosphonato-beta-D-fructofuranose | cytosol | 3.1.3.11 | - | -
Fructose-bisphosphatase | H2O + 1,6-di-O-phosphonato-beta-D-fructofuranose -> Phosphate + D-fructose-6-phosphate | cytosol | 3.1.3.11 | - | -
Ribulose Phosphate 3 Epimerase | L-ribulose-5-phosphate <-> L-Xylulose 5-phosphate | cytosol | 5.1.3.1 | - | -

Genes: NZ_JAMGSI010000002_1_805, NZ_JAMGSI010000001_1_120, NZ_JAMGSI010000002_1_847, NZ_JAMGSI010000002_1_601, NZ_JAMGSI010000001_1_121